AGORA2 Pseudomonas stutzeri DSM 10701: Exchange/demand reaction
Organism: Pseudomonas stutzeri DSM 10701
147 reactions and 107 genes.
Reactions are grouped by the subsystem they have in other AGORA2 strains.

1. Demand for ATP, Cytosolic
   ATP + H2O -> ADP + H+ + phosphate  (cytoplasm)
   MetaNetX MNXR892

2. DNA replication
   -> DNA replication  (cytoplasm)
   Genes: PSJM300_RS17490 and (PSJM300_RS08835 or PSJM300_RS01755) and PSJM300_RS06800 and PSJM300_RS00005 and PSJM300_RS16880 and unknown genes and PSJM300_RS17295 and PSJM300_RS12275 and PSJM300_RS12865 and PSJM300_RS01180 and PSJM300_RS00020 and PSJM300_RS11345 and PSJM300_RS12270 and unknown gene and PSJM300_RS17475 and PSJM300_RS02660 and PSJM300_RS11495 and PSJM300_RS02880 and PSJM300_RS13995 and PSJM300_RS00010 and unknown gene and PSJM300_RS08825

3. Protein biosynthesis
   -> Protein biosynthesis  (cytoplasm)
   Genes: PSJM300_RS16950 and PSJM300_RS04035 and PSJM300_RS16995 and PSJM300_RS00205 and PSJM300_RS15760 and PSJM300_RS18835 and PSJM300_RS16980 and PSJM300_RS03735 and PSJM300_RS17075 and PSJM300_RS16975 and unknown gene and PSJM300_RS08660 and PSJM300_RS04935 and PSJM300_RS03740 and PSJM300_RS13985 and PSJM300_RS16920 and PSJM300_RS08655 and PSJM300_RS16960 and PSJM300_RS15765 and PSJM300_RS17060 and (PSJM300_RS09295 or PSJM300_RS02665) and PSJM300_RS17000 and PSJM300_RS13225 and PSJM300_RS02655 and PSJM300_RS12820 and PSJM300_RS16610 and (PSJM300_RS12280 or PSJM300_RS03445) and PSJM300_RS07335 and PSJM300_RS16985 and PSJM300_RS08635 and PSJM300_RS06280 and PSJM300_RS08645 and PSJM300_RS16910 and PSJM300_RS11000 and PSJM300_RS03730 and PSJM300_RS16945 and PSJM300_RS17055 and PSJM300_RS02885 and PSJM300_RS04605 and PSJM300_RS15385 and PSJM300_RS16925 and PSJM300_RS16935 and PSJM300_RS04620 and PSJM300_RS17020 and PSJM300_RS11895 and PSJM300_RS16955 and PSJM300_RS16965 and PSJM300_RS08650 and PSJM300_RS16915 and PSJM300_RS04040 and PSJM300_RS17085 and PSJM300_RS16990 and PSJM300_RS16900 and PSJM300_RS18840 and PSJM300_RS19370 and PSJM300_RS17015 and PSJM300_RS07970 and PSJM300_RS17025 and PSJM300_RS03020 and PSJM300_RS17010 and PSJM300_RS05695 and PSJM300_RS15750 and PSJM300_RS00150 and PSJM300_RS13005 and PSJM300_RS14070 and PSJM300_RS17035 and PSJM300_RS17005 and unknown gene and PSJM300_RS17285 and PSJM300_RS16590 and PSJM300_RS16970 and PSJM300_RS16615 and PSJM300_RS17080 and PSJM300_RS00145 and PSJM300_RS16940 and PSJM300_RS17030 and PSJM300_RS16575

4. RNA transcription
   -> RNA transcription  (cytoplasm)
   Genes: PSJM300_RS15405 and unknown gene and PSJM300_RS06565 and PSJM300_RS04615 and PSJM300_RS19365 and unknown gene and PSJM300_RS16905 and PSJM300_RS02910 and PSJM300_RS02875 and PSJM300_RS17065 and PSJM300_RS17070 and unknown gene and PSJM300_RS04835

Boundary reactions, cytoplasm, leaves the system: 4-Hydroxy-benzyl alcohol; 5-deoxyribose; 5-Methylthio-D-ribose; S-Adenosyl-4-methylthio-2-oxobutanoate; Sodium; Biotin; 5-Deoxyadenosine; [ThiS protein].

Boundary reactions, extracellular, both ways: 2-Hydroxyphenylacetate; 7-Aminoclonazepam; Malonate; L-cysteate(1-); Acetate; Adenine; Adenosylcobalamin; 2-Oxoglutarate; L-alanine; L-alanyl-L-aspartate; L-alanyl-L-glutamine; L-alanyl-L-glutamate; L-alanylglycine; L-alanyl-L-histidine; L-alanyl-L-leucine; L-alanyl-L-threonine; 7-Amino Nitrozepam; L-arginine; arsenite; arsenate; L-aspartate; Biotin; Butyrate; butanesulfonate; benzoate; Benzamide; calcium(2+); Cob(I)alamin; Cob(II)alamin; Cadmium; L-cysteinylglycine; Chloramphenicol; Choline; Citrate; Chloride; Carbon dioxide; Co2+; Cu2+; Clonazepam; Ethanolamine; ethanesulfonate; Fe2+; Fe3+; Fumarate; glycolaldehyde; D-glucose; L-glutamate; Glycyl-L-asparagine; Glycyl-L-aspartate; Glycerol; Glycerol 3-phosphate; Gly-Cys; Glycyl-L-glutamine; Glycyl-L-glutamate; Glycylleucine; Glycyl-L-methionine; Glycylphenylalanine; Glycylproline; Glycyl-L-tyrosine; proton; Water; Hexadecanoate (n-C16:0); hexanesulfonate; Hg2+; L-histidine; Hypoxanthine; L-isoleucine; Isethionic acid; potassium; L-lactate; L-leucine; L-lysine; L-malate; Maltose; Maltohexaose; maltotriose; methanol; D-Methionine; L-methionine; L-methionyl-L-alanine; L-methionine-R-sulfoxide; L-Methionine Sulfoxide; magnesium; Mn2+; 3-(n-Morpholino)Propanesulfonic Acid; Menaquinone 8; methanesulfonate; Nitrogen; Nitrous oxide; Sodium; Nicotinate; Nitrosochloramphenicol; Ammonium; NMN; Nitric oxide; Nitrite; Nitrate; Nitrazepam, Benzalin, Neozepam; O2; octadecanoate (n-C18:0); Ornithine; oxalate(2-); Lead; L-phenylalanine; Protoheme; hydrogenphosphate; Pimelate; (R)-Pantothenate; Diphosphate; L-proline; Putrescine; Pyruvate; Riboflavin; L-serine; sulfate; Spermidine; starch, structure 1 (1,6-{7[1,4-Glc], 4[1,4-Glc]}); starch, structure 2 (1,6-{2[1,4-Glc], [1,4-Glc]}); Succinate; sulfoacetate; Taurine; Thiamin; L-tryptophan; thiosulfate(2-); tetradecanoate (n-C14:0); L-tyrosine; uracil; Urea; L-valine; Xanthine; Zinc.

Boundary reactions, cytoplasm, both ways: Produced biomass; Peptidoglycan polymer (n-1 subunits); Sulfur; Thiocarboxy-[ThiS protein].